One subsystem of Gut microbiome atlas model msp_0772, a genome-scale metabolic model of Clostridiales bacterium 1 7 47FAA  & VE202-28 (metagenomic species pangenome msp_0772): 18 reactions.
The model file names no subsystems; reactions are grouped by the subsystem or pathway that their identifiers have in BiGG, VMH, KEGG or MetaCyc, so a group may be only a fragment of its pathway.

reaction | equation | compartment | EC | gene rule | PMID
beta-D-Glucoside glucohydrolase | H2O + CELB → 2 beta-D-Glucose | cytosol | 3.2.1.21 | - | -
1,4-beta-D-Glucan glucohydrolase | H2O + CELB → 2 D-Glucose | cytosol | 3.2.1.74, 3.2.1.21 | - | -
Amylomaltase (maltotriose) | Maltose + Amylotriose ⇌ D-Glucose + Maltotetraose | cytosol | 2.4.1.25 | - | -
Amylomaltase (maltotetraose) | Maltose + Maltotetraose ⇌ D-Glucose + Maltopentaose | cytosol | 2.4.1.25 | - | -
Amylomaltase (maltopentaose) | Maltose + Maltopentaose ⇌ D-Glucose + Maltohexaose | cytosol | 2.4.1.25 | - | -
Protein-N(pai)-phosphohistidine:sugar N(pai)-phosphotransferase | H+ + Sucrose + Protein N-pros-phosphohistidine → 6-Phosphosucrose + Protein histidine | cytosol | 2.7.1.69 | - | -
Sucrose 6-phosphate fructohydrolase | H2O + 6-Phosphosucrose → D-glucose-6-phosphate + D-Fructose | cytosol | 3.2.1.26 | - | -
1,4-alpha-D-Glucan:orthophosphate alpha-D-glucosyltransferase | Phosphate + H+ + Starch ⇌ Glucose-1-phosphate + Amylose | cytosol | 2.4.1.1 | - | -
ATP:alpha-D-glucose-1-phosphate adenyltransferase | ATP + Glucose-1-phosphate ⇌ PPi + ADPglucose | cytosol | 2.7.7.27 | - | -
Cyclomaltodextrin dextrin-hydrolase (decyclizing) | H2O + Cyclomaltodextrin → Maltodextrin | cytosol | 3.2.1.54 | - | -
D-Glucoside glucohydrolase | H2O + D-Glucoside → D-Glucose + ROH | cytosol | 3.2.1.21 | - | -
1,4-alpha-D-Glucan maltohydrolase | Starch → 4 D-Glucose + Maltose | cytosol | 3.2.1.2 | - | -
alpha-D-Glucoside glucohydrolase | H2O + Maltose → 2 D-Glucose | cytosol | 3.2.1.20 | - | -
Maltose alpha-D-glucosylmutase | Maltose ⇌ TRHL | cytosol | 5.4.99.16 | - | -
rxn11965 | H+ + TRHL + Protein N-pros-phosphohistidine → Trehalose 6-phosphate + Protein histidine | cytosol | 2.7.1.69 | - | -
alpha,alpha-Trehalose-6-phosphate phosphoglucohydrolase | H2O + Trehalose 6-phosphate → D-Glucose + D-glucose-6-phosphate | cytosol | 3.2.1.122, 3.2.1.93 | - | -
Protein-N(pai)-phosphohistidine:sugar N(pai)-phosphotransferase | H+ + Maltose + Protein N-pros-phosphohistidine → maltose-6-phosphate + Protein histidine | cytosol | 2.7.1.69 | - | -
Maltose-6'-phosphate 6-phosphoglucohydrolase | H2O + maltose-6-phosphate → D-Glucose + D-glucose-6-phosphate | cytosol | 3.2.1.122 | - | -

Subsystem: Starch and sucrose metabolism